Organism: Bos taurus
Category: Metabolic

Summary
A triglyceride (TG, triacylglycerol, TAG, or triacylglyceride) is an ester derived from glycerol and three fatty acids. Triglycerides are the main constituents of body fat in humans and other animals, as well as vegetable fat. They are also present in the blood to enable the bidirectional transference of adipose fat and blood glucose from the liver, and are a major component of human skin oils (Wikipedia). De novo biosynthesis of triglycerides is also known as the phosphatidic acid pathway, and it is mainly associated with the liver and adipose tissue. All membrane-localized enzymes are coloured dark green in the image. First, dihydroxyacetone phosphate (or glycerone phosphate) from glycolysis is used by the cytosolic enzyme glycerol-3-phosphate dehydrogenase [NAD(+)] to synthesize sn-glycerol 3-phosphate. Second, the mitochondrial outer membrane enzyme glycerol-3-phosphate acyltransferase esterifies an acyl-group to the sn-1 position of sn-glycerol 3-phosphate to form 1-acyl-sn-glycerol 3-phosphate (lysophosphatidic acid or LPA). The next three steps are localized to the endoplasmic reticulum membrane. The enzyme 1-acyl-sn-glycerol-3-phosphate acyltransferase converts LPA into phosphatidic acid (1,2-diacyl-sn-glycerol 3-phosphate) by esterifying an acyl-group to the sn-2 position of the glycerol backbone. Next, magnesium-dependent phosphatidate phosphatase catalyzes the conversion of phosphatidic acid into diacylglycerol. Last, the enzyme diacylglycerol O-acyltransferase synthesizes triacylglycerol from diacylglycerol and a fatty acyl-CoA.

Reactions
1. NADH + Dihydroxyacetone phosphate + Hydrogen Ion => NAD + Glycerol 3-phosphate; catalysed by Glycerol-3-phosphate dehydrogenase [NAD(+)], cytoplasmic (GPD1)
2. Eicosadienoyl-CoA + Glycerol 3-phosphate => Coenzyme A + LPA(20:2(11Z,14Z)/0:0); catalysed by Dihydroxyacetone phosphate acyltransferase (GNPAT)
3. Transport: LPA(20:2(11Z,14Z)/0:0) [Mitochondrial Outer Membrane] => LPA(20:2(11Z,14Z)/0:0) [Endoplasmic Reticulum Membrane]
4. Dihomo-gamma-Linolenoyl-CoA + LPA(20:2(11Z,14Z)/0:0) => Coenzyme A + PA(20:2(11Z,14Z)/20:3(8Z,11Z,14Z)); catalysed by 1-acyl-sn-glycerol-3-phosphate acyltransferase alpha (AGPAT1)
5. Water + PA(20:2(11Z,14Z)/20:3(8Z,11Z,14Z)) => DG(20:2(11Z,14Z)/20:3(8Z,11Z,14Z)/0:0) + Phosphate; catalysed by Lipin 1 (LPIN1)
6. DG(20:2(11Z,14Z)/20:3(8Z,11Z,14Z)/0:0) + Adrenoyl-CoA => Coenzyme A + TG(20:2(11Z,14Z)/20:3(8Z,11Z,14Z)/22:4(7Z,10Z,13Z,16Z)); catalysed by Diacylglycerol O-acyltransferase 1 (DGAT1)

Linked pathways
Glycolysis via Dihydroxyacetone phosphate

Proteins
Glycerol-3-phosphate dehydrogenase [NAD(+)], cytoplasmic (GPD1, Q5EA88); Dihydroxyacetone phosphate acyltransferase (GNPAT, A4IF87); Lipin 1 (LPIN1, E1BPE8); Diacylglycerol O-acyltransferase 1 (DGAT1, Q8MK44); 1-acyl-sn-glycerol-3-phosphate acyltransferase alpha (AGPAT1, Q95JH2)

Metabolites
Adrenoyl-CoA; Coenzyme A; DG(20:2(11Z,14Z)/20:3(8Z,11Z,14Z)/0:0); Dihomo-gamma-Linolenoyl-CoA; Dihydroxyacetone phosphate; Eicosadienoyl-CoA; Glycerol 3-phosphate; Hydrogen Ion; LPA(20:2(11Z,14Z)/0:0); NAD; NADH; PA(20:2(11Z,14Z)/20:3(8Z,11Z,14Z)); Phosphate; TG(20:2(11Z,14Z)/20:3(8Z,11Z,14Z)/22:4(7Z,10Z,13Z,16Z)); Water

Pathway: De Novo Triacylglycerol Biosynthesis TG(20:2(11Z,14Z)/20:3(8Z,11Z,14Z)/22:4(7Z,10Z,13Z,16Z)) (SMP0076507, PW077523)